Path2Models BMID000000141752: genome-scale metabolic model of Propionibacterium acnes TypeIA2 P.acn17
Generated automatically from KEGG and MetaCyc with the SuBliMinaL Toolbox for the Path2Models project (PMID 24180668). The file also holds 1639 placeholder transport steps without genes, one for each metabolite, which are not listed.

The model has 1666 reactions, 3214 metabolites and 1157 genes. Metabolites by compartment: intracellular 1591, extracellular 1590, biomass 33.
The model assigns no subsystems; reactions are grouped by the KEGG pathway of their KEGG reaction, so a group may be only a fragment of its pathway. Arrows are two-way because the pipeline did not curate directions.

Subsystems (reactions, genes):
- Reactions with no subsystem: 674, 370
- Purine metabolism: 87, 98
- Pyrimidine metabolism: 74, 72
- Porphyrin and chlorophyll metabolism: 51, 60
- Arginine and proline metabolism: 44, 56
- Fatty acid biosynthesis: 43, 15
- Glycolysis / Gluconeogenesis: 39, 78
- Pyruvate metabolism: 36, 54
- Amino sugar and nucleotide sugar metabolism: 35, 58
- Carbon fixation pathways in prokaryotes: 30, 56
- Glycine, serine and threonine metabolism: 28, 54
- Alanine, aspartate and glutamate metabolism: 28, 46
- Phenylalanine, tyrosine and tryptophan biosynthesis: 28, 33
- Starch and sucrose metabolism: 27, 34
- One carbon pool by folate: 26, 20
- Aminoacyl-tRNA biosynthesis: 26, 51
- Methane metabolism: 24, 57
- Citrate cycle (TCA cycle): 24, 38
- Valine, leucine and isoleucine biosynthesis: 24, 14
- Pentose phosphate pathway: 23, 46
- Folate biosynthesis: 23, 18
- Glyoxylate and dicarboxylate metabolism: 21, 35
- Nicotinate and nicotinamide metabolism: 21, 19
- Nitrogen metabolism: 20, 25
- Carbon fixation in photosynthetic organisms: 19, 35
- Fructose and mannose metabolism: 19, 35
- Valine, leucine and isoleucine degradation: 19, 19
- Pantothenate and CoA biosynthesis: 18, 19
- Histidine metabolism: 18, 27
- Phenylalanine metabolism: 18, 12
- Terpenoid backbone biosynthesis: 18, 25
- Propanoate metabolism: 17, 16
- Cysteine and methionine metabolism: 17, 27
- Streptomycin biosynthesis: 17, 7
- Pentose and glucuronate interconversions: 16, 21
- Lysine biosynthesis: 16, 26
- Vitamin B6 metabolism: 16, 11
- Biotin metabolism: 16, 15
- Tyrosine metabolism: 15, 9
- Peptidoglycan biosynthesis: 15, 23
- Galactose metabolism: 14, 25
- Glycerophospholipid metabolism: 13, 23
- Inositol phosphate metabolism: 12, 11
- Ubiquinone and other terpenoid-quinone biosynthesis: 12, 13
- Fatty acid degradation: 10, 10
- Thiamine metabolism: 10, 16
- Riboflavin metabolism: 10, 10
- Biosynthesis of unsaturated fatty acids: 9, 11
- Butanoate metabolism: 9, 20
- Glycerolipid metabolism: 9, 15
- Tryptophan metabolism: 8, 7
- Ascorbate and aldarate metabolism: 7, 13
- Fatty acid elongation: 7, 6
- Dioxin degradation: 7, 5
- Glutathione metabolism: 6, 9
- Benzoate degradation: 6, 7
- Aminobenzoate degradation: 6, 4
- D-Glutamine and D-glutamate metabolism: 6, 18
- Xylene degradation: 6, 6
- Steroid degradation: 6, 0
- C5-Branched dibasic acid metabolism: 5, 8
- Selenocompound metabolism: 5, 3
- Taurine and hypotaurine metabolism: 4, 10
- beta-Alanine metabolism: 4, 3
- Lipoic acid metabolism: 4, 2
- alpha-Linolenic acid metabolism: 4, 2
- Lysine degradation: 3, 4
- Biosynthesis of siderophore group nonribosomal peptides: 3, 5
- Cyanoamino acid metabolism: 3, 5
- Glucosinolate biosynthesis: 3, 2
- Isoquinoline alkaloid biosynthesis: 3, 4
- Glycosaminoglycan degradation: 3, 2
- D-Arginine and D-ornithine metabolism: 3, 1
- Biosynthesis of type II polyketide products: 3, 0
- Sulfur metabolism: 2, 8
- Novobiocin biosynthesis: 2, 5
- Tropane, piperidine and pyridine alkaloid biosynthesis: 2, 2
- Caprolactam degradation: 2, 1
- D-Alanine metabolism: 2, 8
- Toluene degradation: 2, 2
- Chloroalkane and chloroalkene degradation: 2, 1
- Limonene and pinene degradation: 2, 1
- Glycosphingolipid biosynthesis - ganglio series: 2, 1
- Chlorocyclohexane and chlorobenzene degradation: 1, 1
- Benzoxazinoid biosynthesis: 1, 3
- Butirosin and neomycin biosynthesis: 1, 1
- Polyketide sugar unit biosynthesis: 1, 1
- Tetracycline biosynthesis: 1, 1
- Aflatoxin biosynthesis: 1, 1
- Zeatin biosynthesis: 1, 1
- N-Glycan biosynthesis: 1, 1
- Ethylbenzene degradation: 1, 1
- Phosphonate and phosphinate metabolism: 1, 1
- Biosynthesis of ansamycins: 1, 1
- Geraniol degradation: 1, 1
- Atrazine degradation: 1, 1

Biomass reaction BIOMASS_REACTION: glycine + L-tyrosine zwitterion + L-aspartate(1-) + L-lysinium(1+) + L-threonine zwitterion + L-isoleucine zwitterion + L-leucine zwitterion + L-valine zwitterion + L-argininium(1+) + L-asparagine zwitterion + glutamate(1-) + L-glutamine zwitterion + L-proline + L-histidine zwitterion + L-alanine zwitterion + L-serine + L-cysteine zwitterion + L-methionine zwitterion + L-phenylalanine + L-tryptophan zwitterion + AMP + GMP(3-) + CMP + UMP(2-) + dAMP + dGMP(2-) + dCMP(2-) + dTMP + glycogen + ATP => ADP + phosphate + biomass